Amino Acid Metabolism in an organism or community that the file does not name
Subsystem of SRR9220428.asm1 (Gibbons-Lab/2021_microbiome_course_data), a genome-scale metabolic model of an organism or community that the file does not name. It holds 44 reactions and 20 genes.
The model file names no subsystems; reactions are grouped by the subsystem or pathway that their identifiers have in BiGG, VMH, KEGG or MetaCyc, so a group may be only a fragment of its pathway.

1. 2 methylbutanal dehydrogenase acid forming
   2 methylbutyraldehyde + H2O + NAD+ <-> 2 methyl butanoic acid + 2 H+ + NADH  (cytosol)

2. Acetolactate synthase, EC 2.2.1.6
   (S)-2-Acetolactate + Thiamine diphosphate <-> Hydroxy ethyl Thiamin diphosphate + Pyruvate  (cytosol)
   Genes: k141_127_4

3. O3-Acetyl-L-serine acetate-lyase (adding hydrogen sulfide)
   O-Acetyl-L-serine + Reduced thioredoxin + Thiosulfate -> Acetate + L-Cysteine + Sulfite + Oxidized thioredoxin + H+  (cytosol)
   Genes: k141_99_141

4. Aspartate transaminase
   2-Oxoglutarate + L-Cysteine -> L-Glutamate + Mercaptopyruvate  (cytosol)
   Genes: k141_99_38

5. Aminopeptidase
   Ala L glu L + H2O <-> L-Alanine + L-Glutamate  (cytosol)
   Genes: k141_99_119

6. L-alanine dehydrogenase, EC 1.4.1.1
   L-Alanine + H2O + NAD+ -> H+ + NADH + Ammonium + Pyruvate  (cytosol)
   Genes: k141_60_90

7. Aminopeptidase
   Ala-Gln + H2O <-> L-Alanine + L-Glutamine  (cytosol)
   Genes: k141_99_119

8. Aminopeptidase
   Ala L asp L + H2O <-> L-Alanine + L-Aspartate  (cytosol)
   Genes: k141_99_119

9. Aminopeptidase
   H2O + H+ + Met L ala L C8H16N2O3S <-> L-Alanine + L-Methionine  (cytosol)
   Genes: k141_99_119

10. Aminopeptidase
   Ala-L-Thr-L + H2O <-> L-Alanine + L-Threonine  (cytosol)
   Genes: k141_99_119

11. Aminopeptidase
   L-alanylglycine + H2O <-> L-Alanine + Glycine  (cytosol)
   Genes: k141_99_119

12. Aminopeptidase
   Ala-Leu + H2O <-> L-Alanine + L-Leucine  (cytosol)
   Genes: k141_99_119

13. Aminopeptidase
   Ala-His + H2O <-> L-Alanine + L-Histidine  (cytosol)
   Genes: k141_99_119

14. Gly-Leu aminopeptidase
   Gly-Leu + H2O <-> Glycine + L-Leucine + H+  (cytosol)
   Genes: k141_99_119

15. Aminopeptidase
   Gly asn L + H2O <-> L-Asparagine + Glycine  (cytosol)
   Genes: k141_99_119

16. Aminopeptidase
   Gly asp L + H2O <-> L-Aspartate + Glycine  (cytosol)
   Genes: k141_99_119

17. Aminopeptidase
   Gly-Gln + H2O <-> L-Glutamine + Glycine  (cytosol)
   Genes: k141_99_119

18. Carbamoyl-phosphate synthase (glutamine-hydrolysing)
   2 ATP + L-Glutamine + H2O + Bicarbonate -> 2 ADP + Carbamoyl phosphate + L-Glutamate + 2 H+ + Phosphate  (cytosol)
   Genes: k141_56_104 and k141_56_105

19. Ornithine carbamoyltransferase
   Carbamoyl phosphate + Ornithine <-> L-Citrulline + H+ + Phosphate  (cytosol)
   Genes: k141_1_115

20. Aminopeptidase
   Gly glu L + H2O <-> L-Glutamate + Glycine  (cytosol)
   Genes: k141_99_119

21. Aminopeptidase
   Gly-Met + H2O <-> Glycine + L-Methionine  (cytosol)
   Genes: k141_99_119

22. Gly-Cys aminopeptidase
   Gly-Cys + H2O <-> L-Cysteine + Glycine + H+  (cytosol)
   Genes: k141_99_119

23. Gly-Phe aminopeptidase
   Gly-Phe + H2O <-> Glycine + L-Phenylalanine + H+  (cytosol)
   Genes: k141_99_119

24. Gly-Try aminopeptidase
   Gly-Tyr + H2O <-> Glycine + L-Tyrosine + H+  (cytosol)
   Genes: k141_99_119

25. Threonine phosphotransferase
   O-Phospho-L-serine + L-Threonine -> L-Serine + L-Threonine O-3-phosphate  (cytosol)
   Genes: k141_68_90

26. Aminopeptidase
   Gly pro L C7H12N2O3 + H2O -> Glycine + H+ + L-Proline  (cytosol)
   Genes: k141_99_119

27. Proline oxidase (L-proline, NADP), EC 1.5.1.2
   NADP+ + L-Proline -> 1-Pyrroline-5-carboxylate + 2 H+ + NADPH  (cytosol)
   Genes: k141_34_31

28. Aminopeptidase
   H2O + Proline-histidine-glutamine tripeptide -> L-Glutamate + L-Histidine + L-Proline  (cytosol)
   Genes: k141_99_119

29. Aminopeptidase
   H2O + Lysine-glutamine-glycine tripeptide -> L-Glutamate + Glycine + L-Lysine  (cytosol)
   Genes: k141_99_119

30. Aminopeptidase
   Glycine-glycine-glutamine tripeptide + H2O -> L-Glutamine + 2 Glycine  (cytosol)
   Genes: k141_99_119

31. Aminopeptidase
   H2O + Serine-glutamine-glycine tripeptide -> L-Glutamate + Glycine + L-Serine  (cytosol)
   Genes: k141_99_119

32. Aspartate-semialdehyde dehydrogenase
   4-Phospho-L-aspartate + NADPH + H+ <-> L-Aspartate 4-semialdehyde + NADP+ + Phosphate  (cytosol)
   Genes: k141_99_67

33. Cystathionine gamma-lyase
   O-Acetyl-L-serine + L-Homocysteine -> Acetate + L-Cystathionine + H+  (cytosol)
   Genes: k141_16_7

34. 3-dehydroquinate synthase
   2-Dehydro-3-deoxy-D-arabino-heptonate 7-phosphate -> 3-Dehydroquinate + Phosphate  (cytosol)
   Genes: k141_68_100

35. Homocitrate synthase
   Acetyl-CoA + 2-Oxoglutarate + H2O + 2 H+ -> CoA + 2 Hydroxybutane 1 2 4 tricarboxylate C7H7O7  (cytosol)
   Genes: k141_56_63

36. L-Histidinol NAD oxidoreductase
   L-Histidinol + NAD+ -> H+ + L-Histidinal + NADH  (cytosol)
   Genes: k141_48_120

37. L-Histidinal NAD oxidoreductase
   H2O + L-Histidinal + NAD+ -> 2 H+ + L-Histidine + NADH  (cytosol)
   Genes: k141_48_120

38. 5-methyltetrahydropteroyltriglutamate methyltransferase
   S-Adenosyl-L-homocysteine + H+ + 5 Methyltetrahydropteroyltri L glutamate C25H36N8O12 <-> S-Adenosyl-L-methionine + Tetrahydropteroyltri L glutamate C24H34N8O12  (cytosol)
   Genes: k141_127_62

39. Phosphoribosyl-ATP pyrophosphatase
   H2O + 1-(5-Phosphoribosyl)-ATP -> Diphosphate + 1-(5-Phosphoribosyl)-AMP + H+  (cytosol)
   Genes: k141_48_126

40. 3-phosphoshikimate 1-carboxyvinyltransferase
   Phosphoenolpyruvate + Shikimate 5-phosphate <-> 5-O-(1-Carboxyvinyl)-3-phosphoshikimate + Phosphate  (cytosol)
   Genes: k141_81_26

41. 2 oxobutanoyl coa phosphotransacetylation
   2-Methylbutanoyl-CoA + Phosphate -> 2 methylbutanoyl p + CoA  (cytosol)
   Genes: k141_99_45

42. 2 methylbutanoyl p acyl kinase
   2 methylbutanoyl p + ADP -> 2 methyl butanoic acid + ATP  (cytosol)
   Genes: k141_99_44

43. PUTA3, EC 1.2.1.88, 1.5.1.12
   L-Glutamate 5-semialdehyde + H2O + NAD+ -> L-Glutamate + 2 H+ + NADH  (cytosol)
   Genes: k141_34_31

44. Phosphoserine:homoserine phosphotransferase
   L-Homoserine + O-Phospho-L-serine -> O-Phospho-L-homoserine + L-Serine  (cytosol)
   Genes: k141_68_90